One subsystem of 1263051.0 (lanl/friendlyNets), a genome-scale metabolic model of Bacteroides pectinophilus CAG:437: 31 reactions and 17 genes.
The model file names no subsystems; reactions are grouped by the subsystem or pathway that their identifiers have in BiGG, VMH, KEGG or MetaCyc, so a group may be only a fragment of its pathway.

reaction | equation | compartment | EC | gene rule | PMID
ATP:cob(I)yrinic acid-a,c-diamide Cobeta-adenosyltransferase | Cob(I)yrinate diamide + ATP + H+ -> Triphosphate + Adenosyl cobyrinate diamide | cytosol | 2.5.1.17 | CDD59000.1 | -
adenosylcobyric acid synthase (glutamine-hydrolysing) | 4 H2O + 4 ATP + 4 L-Glutamine + Adenosyl cobyrinate diamide -> 4 ADP + 4 Phosphate + 4 L-Glutamate + 4 H+ + Adenosylcobyric acid | cytosol | 6.3.5.10 | CDD58995.1 | -
L-Glutamate:tRNA(Glu) ligase (AMP-forming) | tRNA-Glu + ATP + L-Glutamate -> L-Glutamyl-tRNA-Glu + PPi + AMP + H+ | cytosol | 6.1.1.17, 6.1.1.24 | CDD55385.1 or CDD55385.1 | -
adenosylcobyric acid:(R)-1-aminopropan-2-yl phosphate ligase | (R)-1-Aminopropan-2-yl phosphate + Adenosylcobyric acid + ATP -> Adenosyl cobinamide phosphate + ADP + Phosphate + H+ | cytosol | 6.3.1.10 | CDD58992.1 | -
Adenosyl cobinamide phosphate guanyltransferase | GTP + Adenosyl cobinamide phosphate -> Adenosylcobinamide-GDP + PPi + H+ | cytosol | 2.7.7.62 | CDD58982.1 | -
Adenosylcobalamin 5'-phosphate synthase | alpha-Ribazole + Adenosylcobinamide-GDP <-> Calomide + H+ + GMP | cytosol | 2.7.8.26 | CDD58984.1 | -
adenosylcobyric acid:(R)-1-aminopropan-2-ol ligase (ADP-forming) | 1-Aminopropan-2-ol + ATP + Adenosylcobyric acid -> ADP + Phosphate + H+ + Adenosyl cobinamide | cytosol | 6.3.1.10 | CDD58992.1 | -
Adenosyl cobinamide kinase | Adenosyl cobinamide + ATP -> ADP + H+ + Adenosyl cobinamide phosphate | cytosol | 2.7.1.156 | CDD58982.1 | -
rxn04413 | GTP + Adenosyl cobinamide -> GDP + H+ + Adenosyl cobinamide phosphate | cytosol | 2.7.1.156 | CDD58982.1 | -
S-Adenosyl-L-methionine:uroporphyrin-III C-methyltransferase | Precorrin 2 + NAD <-> Sirohydrochlorin + NADH + 2 H+ | cytosol | 1.3.1.76 | CDD57483.1 | -
sirohydrochlorin cobalt-lyase | Co2+ + Sirohydrochlorin <-> Cobalt-precorrin 2 + 2 H+ | cytosol | 4.99.1.3 | CDD55467.1 | -
S-adenosyl-L-methionine:cobalt-factor-II C20-methyltransferase | S-Adenosyl-L-methionine + Cobalt-precorrin 2 <-> Cobalt-factor III + S-Adenosyl-homocysteine + H+ | cytosol | 2.1.1.151 | CDD55467.1 | -
cobalt-precorrin-4 methyltransferase | S-Adenosyl-L-methionine + Cobalt-precorrin 4 <-> S-Adenosyl-homocysteine + Cobalt-precorrin 5 + H+ | cytosol | 2.1.1.133 | CDD55477.1 | -
S-adenosyl-L-methionine:cobalt-precorrin-5B (C1)-methyltransferase | S-Adenosyl-L-methionine + Cobalt-precorrin 5B <-> Cobalt-precorrin 6 + S-Adenosyl-homocysteine + H+ | cytosol | 2.1.1.195 | CDD57325.1 | -
precorrin-3B C17-methyltransferase | Cobalt-precorrin 3 + S-Adenosyl-L-methionine <-> S-Adenosyl-homocysteine + Cobalt-precorrin 4 | cytosol | 2.1.1.131 | CDD55474.1 | -
rxn07588 | Cobalt-precorrin 6B + S-Adenosyl-L-methionine <-> S-Adenosyl-homocysteine + H+ + Cobalt-precorrin 7 | cytosol | 2.1.1.-, 2.1.1.132 | CDD55468.1 | -
S-adenosyl-L-methionine:cobalt-precorrin-7 C5-methyltransferase | S-Adenosyl-L-methionine + Cobalt-precorrin 7 <-> S-Adenosyl-homocysteine + H+ + Cobalt-precorrin 8 | cytosol | 2.1.1.289 | CDD55468.1 | -
precorrin-8X methylmutase | Cobalt-precorrin 8 + 2 H+ <-> Cobyrinate | cytosol | 5.4.1.2, 5.4.99.60 | CDD57330.1 | -
cobyrinate:L-glutamine amido-ligase (ADP-forming) | 2 H2O + 2 ATP + 2 L-Glutamine + Cobyrinate -> Cob(II)yrinate diamide + 2 ADP + 2 Phosphate + 2 L-Glutamate + 2 H+ | cytosol | 6.3.5.11 | CDD58978.1 | -
S-adenosyl-L-methionine:precorrin-7 C15-methyltransferase (C-12-decarboxylating) | Cobalt-precorrin 7 + S-Adenosyl-L-methionine -> CO2 + S-Adenosyl-homocysteine + Cobalt-precorrin 8 | cytosol | 2.1.1.196 | CDD55468.1 | -
precorrin-6A reductase | NADPH + H+ + Cobalt-precorrin 6 <-> NADP + Cobalt-precorrin 6B | cytosol | 1.3.1.54 | CDD55468.1 | -
cobalt-precorrin 5A acylhydrolase | H2O + Cobalt-precorrin 5 <-> Cobalt-precorrin 5B + Acetaldehyde | cytosol | 3.7.1.12 | CDD55476.1 | -
S-Adenosyl-L-methionine:uroporphyrin-III C-methyltransferase | Siroheme + 2 H+ <-> Sirohydrochlorin + Fe2+ | cytosol | 4.99.1.4 | CDD57483.1 | -
ATP:cobinamide Cobeta-adenosyltransferase | Cobinamide + ATP + H+ -> Triphosphate + Adenosyl cobinamide | cytosol | 2.5.1.17 | CDD59000.1 or CDD59000.1 | -
ATP:cob(I)alamin Co-beta-adenosyltransferase | ATP + Cbl -> Calomide + Triphosphate | cytosol | 2.5.1.17 | CDD59000.1 | -
Nicotinate-nucleotide:dimethylbenzimidazole phospho-D-ribosyltransferase | Dimethylbenzimidazole + Nicotinate ribonucleotide <-> H+ + Niacin + alpha-Ribazole 5'-phosphate | cytosol | 2.4.2.21 | CDD58980.1 | -
alpha-ribazole 5-phosphate phosphatase | alpha-Ribazole 5'-phosphate + H2O -> alpha-Ribazole + Phosphate | cytosol | 3.1.3.73 | CDD58989.1 | -
5-aminolevulinate hydro-lyase (adding 5-aminolevulinate and cyclizing; porphobilinogen-forming) | 2 5-Aminolevulinate -> 2 H2O + H+ + Porphobilinogen | cytosol | 4.2.1.24 | - | -
porphobilinogen:(4-[2-carboxyethyl]-3-[carboxymethyl]pyrrol-2-yl)methyltransferase (hydrolysing) | 4 Porphobilinogen + H2O -> Hydroxymethylbilane + 4 NH3 | cytosol | 2.5.1.61, 4.3.1.8 | - | -
Hydroxymethylbilane hydro-lyase(cyclizing) | Hydroxymethylbilane -> H2O + UroporphyrinogenIII | cytosol | 4.2.1.75 | - | -
7(1)-hydroxychlorophyll-a:NADP+ oxidoreductase | 7(1)-Hydroxychlorophyll a + NADP -> Chlorophyll b + NADPH + H+ | cytosol | 1.1.1.294 | - | -

Genes: CDD55477.1, CDD58992.1, CDD59000.1, CDD55385.1, CDD57483.1, CDD58982.1, CDD58995.1, CDD57330.1, CDD55476.1, CDD55467.1, CDD57325.1, CDD58989.1, CDD58984.1, CDD58978.1, CDD58980.1, CDD55474.1, CDD55468.1

Subsystem: Porphyrin and chlorophyll metabolism